SRR9220490.asm1 (Gibbons-Lab/2021_microbiome_course_data): Glycerolipid metabolism
Organism: an organism or community that the file does not name
4 reactions and 13 genes.
The model file names no subsystems; reactions are grouped by the subsystem or pathway that their identifiers have in BiGG, VMH, KEGG or MetaCyc, so a group may be only a fragment of its pathway.

- D-Glyceraldehyde + H+ + NADPH <=> Glycerol + NADP+ in the cytosol. Alcohol dehydrogenase  glycerol  NADP (EC 1.1.1.2, 1.1.1.21, 1.1.1.372, 1.1.1.72), encoded by k141_118_32 or k141_142_4 or k141_154_44 or k141_179_129 or k141_70_60 or k141_83_42. Rhea 23592, 23593; KEGG R01041; MetaNetX MNXR95711.
- Glycerol => 3-Hydroxypropanal + H2O in the cytosol. Glycerol dehydratase (EC 4.2.1.30), encoded by k141_68_90 and k141_68_91 and k141_68_92. Rhea 19765, 19766; KEGG R01047; MetaNetX MNXR100324.
- ATP + Dihydroxyacetone => ADP + Dihydroxyacetone phosphate + H+ in the cytosol. Dihydroxyacetone kinase (EC 2.7.1.29), encoded by k141_159_118 or k141_70_22. Rhea 15773, 15774; KEGG R01011; MetaNetX MNXR97361.
- D-Glyceraldehyde + H2O + NAD+ => (R)-Glycerate + 2 H+ + NADH in the cytosol. D-Glyceraldehyde dehydrogenase (EC 1.2.1.3), encoded by k141_142_5 or k141_151_18. Rhea 30783, 30784; KEGG R01752; MetaNetX MNXR100310.

Genes: k141_118_32, k141_142_4, k141_154_44, k141_179_129, k141_70_60, k141_83_42, k141_159_118, k141_70_22, k141_142_5, k141_151_18, k141_68_90, k141_68_91, k141_68_92